E_coli_HM605 (behzadk/ParaGEM): Transport, Inner Membrane (part 2 of 2)
Organism: an organism or community that the file does not name
314 reactions and 289 genes.
The model file names no subsystems; reactions are grouped by the subsystem or pathway that their identifiers have in BiGG, VMH, KEGG or MetaCyc, so a group may be only a fragment of its pathway.

173. Maltose transport via ABC system (periplasm), EC 3.6.3.19
   ATP [cytosol] + H2O [cytosol] + Maltose [periplasm] => ADP [cytosol] + H+ [cytosol] + Maltose [cytosol] + Phosphate [cytosol]
   Genes: EIL81424_1 and EIL81426_1 and EIL81427_1 and EIL81428_1

174. Maltohexaose transport via ABC system (periplasm)
   ATP [cytosol] + H2O [cytosol] + Maltohexaose [periplasm] => ADP [cytosol] + H+ [cytosol] + Maltohexaose [cytosol] + Phosphate [cytosol]
   Genes: EIL81424_1 and EIL81426_1 and EIL81427_1 and EIL81428_1

175. Maltopentaose transport via ABC system (periplasm)
   ATP [cytosol] + H2O [cytosol] + Maltopentaose [periplasm] => ADP [cytosol] + H+ [cytosol] + Maltopentaose [cytosol] + Phosphate [cytosol]
   Genes: EIL81424_1 and EIL81426_1 and EIL81427_1 and EIL81428_1

176. Maltotriose transport via ABC system (periplasm), EC 3.6.3
   ATP [cytosol] + H2O [cytosol] + Maltotriose [periplasm] => ADP [cytosol] + H+ [cytosol] + Maltotriose [cytosol] + Phosphate [cytosol]
   Genes: EIL81424_1 and EIL81426_1 and EIL81427_1 and EIL81428_1

177. Maltotetraose transport via ABC system (periplasm), EC 3.6.3
   ATP [cytosol] + H2O [cytosol] + Maltotetraose [periplasm] => ADP [cytosol] + H+ [cytosol] + Maltotetraose [cytosol] + Phosphate [cytosol]
   Genes: EIL81424_1 and EIL81426_1 and EIL81427_1 and EIL81428_1

178. Mannose-6-phosphate transport via phosphate antiport (periplasm)
   2 Phosphate [cytosol] + D-Mannose 6-phosphate [periplasm] => D-Mannose 6-phosphate [cytosol] + 2 Phosphate [periplasm]
   Genes: EIL79688_1

179. Methanol reversible transport via diffusion (periplasm)
   Methanol [periplasm] <=> Methanol [cytosol]
   Genes: none (spontaneous)

180. L-methionine transport via ABC system (periplasm)
   ATP [cytosol] + H2O [cytosol] + L-Methionine [periplasm] => ADP [cytosol] + H+ [cytosol] + L-Methionine [cytosol] + Phosphate [cytosol]
   Genes: (EIL79343_1 and EIL82477_1) or (EIL82476_1 and EIL82477_1 and EIL82478_1) or (EIL73617_1 and EIL73618_1 and EIL73619_1 and EIL73620_1)

181. L-methionine S-oxide transport via ABC system (periplasm)
   ATP [cytosol] + H2O [cytosol] + L-Methionine Sulfoxide [periplasm] => ADP [cytosol] + H+ [cytosol] + L-Methionine Sulfoxide [cytosol] + Phosphate [cytosol]

182. L-methionine R-oxide transport via ABC system (periplasm)
   ATP [cytosol] + H2O [cytosol] + L-methionine-R-sulfoxide [periplasm] => ADP [cytosol] + H+ [cytosol] + L-methionine-R-sulfoxide [cytosol] + Phosphate [cytosol]

183. Manganese (Mn+2) transport in via proton symport (periplasm)
   H+ [periplasm] + Mn2+ [periplasm] => H+ [cytosol] + Mn2+ [cytosol]
   Genes: EIL70947_1

184. Methanesulfonate transport via ABC system (periplasm)
   ATP [cytosol] + H2O [cytosol] + Methanesulfonate [periplasm] => ADP [cytosol] + H+ [cytosol] + Methanesulfonate [cytosol] + Phosphate [cytosol]
   Genes: EIL76464_1 and EIL76465_1 and EIL76624_1

185. Nicotinic acid transport via proton symport  periplasm
   H+ [periplasm] + Nicotinate [periplasm] => H+ [cytosol] + Nicotinate [cytosol]

186. NMN permease (periplasm)
   NMN [periplasm] => NMN [cytosol]
   Genes: EIL76031_1 or EIL76115_1 or EIL81403_1

187. Oxaloacetate transport via proton symport 2 H  periplasm
   2 H+ [periplasm] + Oxaloacetate [periplasm] => 2 H+ [cytosol] + Oxaloacetate [cytosol]
   Genes: EIL76262_1 or EIL79834_1

188. Orotate transport via proton symport (2 H) (periplasm)
   2 H+ [periplasm] + Orotate [periplasm] => 2 H+ [cytosol] + Orotate [cytosol]
   Genes: EIL79834_1

189. Phosphatidate transport via ABC system (n-C12:0, periplasm)
   ATP [cytosol] + H2O [cytosol] + 1,2-didodecanoyl-sn-glycerol 3-phosphate [cytosol] => ADP [cytosol] + H+ [cytosol] + Phosphate [cytosol] + 1,2-didodecanoyl-sn-glycerol 3-phosphate [periplasm]
   Genes: EIL75325_1 or EIL76485_1

190. Phosphatidate transport via ABC system (n-C14:0, periplasm)
   ATP [cytosol] + H2O [cytosol] + 1,2-ditetradecanoyl-sn-glycerol 3-phosphate [cytosol] => ADP [cytosol] + H+ [cytosol] + Phosphate [cytosol] + 1,2-ditetradecanoyl-sn-glycerol 3-phosphate [periplasm]
   Genes: EIL75325_1 or EIL76485_1

191. Phosphatidate transport via ABC system (n-C14:1, periplasm)
   ATP [cytosol] + H2O [cytosol] + 1,2-ditetradec-7-enoyl-sn-glycerol 3-phosphate [cytosol] => ADP [cytosol] + H+ [cytosol] + Phosphate [cytosol] + 1,2-ditetradec-7-enoyl-sn-glycerol 3-phosphate [periplasm]
   Genes: EIL75325_1 or EIL76485_1

192. Phosphatidate transport via ABC system (n-C16:0, periplasm)
   ATP [cytosol] + H2O [cytosol] + 1,2-dihexadecanoyl-sn-glycerol 3-phosphate [cytosol] => ADP [cytosol] + H+ [cytosol] + Phosphate [cytosol] + 1,2-dihexadecanoyl-sn-glycerol 3-phosphate [periplasm]
   Genes: EIL75325_1 or EIL76485_1

193. Phosphatidate transport via ABC system (n-C16:1, periplasm)
   ATP [cytosol] + H2O [cytosol] + 1,2-dihexadec-9-enoyl-sn-glycerol 3-phosphate [cytosol] => ADP [cytosol] + H+ [cytosol] + Phosphate [cytosol] + 1,2-dihexadec-9-enoyl-sn-glycerol 3-phosphate [periplasm]
   Genes: EIL75325_1 or EIL76485_1

194. Phosphatidate transport via ABC system (n-C18:0, periplasm)
   ATP [cytosol] + H2O [cytosol] + 1,2-dioctadecanoyl-sn-glycerol 3-phosphate [cytosol] => ADP [cytosol] + H+ [cytosol] + Phosphate [cytosol] + 1,2-dioctadecanoyl-sn-glycerol 3-phosphate [periplasm]
   Genes: EIL75325_1 or EIL76485_1

195. Phosphatidate transport via ABC system (n-C18:1, periplasm)
   ATP [cytosol] + H2O [cytosol] + 1,2-dioctadec-11-enoyl-sn-glycerol 3-phosphate [cytosol] => ADP [cytosol] + H+ [cytosol] + Phosphate [cytosol] + 1,2-dioctadec-11-enoyl-sn-glycerol 3-phosphate [periplasm]
   Genes: EIL75325_1 or EIL76485_1

196. Phenylacetic acid transport via sodium symport MSF
   Sodium [periplasm] + Phenylacetic acid [periplasm] <=> Sodium [cytosol] + Phenylacetic acid [cytosol]

197. Phosphatidylethanolamine transport via ABC system (n-C12:0, periplasm)
   ATP [cytosol] + H2O [cytosol] + Phosphatidylethanolamine (didodecanoyl, n-C12:0) [cytosol] => ADP [cytosol] + H+ [cytosol] + Phosphate [cytosol] + Phosphatidylethanolamine (didodecanoyl, n-C12:0) [periplasm]
   Genes: EIL75325_1 or EIL76485_1

198. Phosphatidylethanolamine transport via ABC system (n-C14:0, periplasm)
   ATP [cytosol] + H2O [cytosol] + Phosphatidylethanolamine (ditetradecanoyl, n-C14:0) [cytosol] => ADP [cytosol] + H+ [cytosol] + Phosphate [cytosol] + Phosphatidylethanolamine (ditetradecanoyl, n-C14:0) [periplasm]
   Genes: EIL75325_1 or EIL76485_1

199. Phosphatidylethanolamine transport via ABC system (n-C14:1, periplasm)
   ATP [cytosol] + H2O [cytosol] + Phosphatidylethanolamine (ditetradec-7-enoyl, n-C14:1) [cytosol] => ADP [cytosol] + H+ [cytosol] + Phosphate [cytosol] + Phosphatidylethanolamine (ditetradec-7-enoyl, n-C14:1) [periplasm]
   Genes: EIL75325_1 or EIL76485_1

200. Phosphatidylethanolamine transport via ABC system (n-C16:0, periplasm)
   ATP [cytosol] + H2O [cytosol] + Phosphatidylethanolamine (dihexadecanoyl, n-C16:0) [cytosol] => ADP [cytosol] + H+ [cytosol] + Phosphate [cytosol] + Phosphatidylethanolamine (dihexadecanoyl, n-C16:0) [periplasm]
   Genes: EIL75325_1 or EIL76485_1

201. Phosphatidylethanolamine transport via ABC system (n-C16:1, periplasm)
   ATP [cytosol] + H2O [cytosol] + Phosphatidylethanolamine (dihexadec-9enoyl, n-C16:1) [cytosol] => ADP [cytosol] + H+ [cytosol] + Phosphate [cytosol] + Phosphatidylethanolamine (dihexadec-9enoyl, n-C16:1) [periplasm]
   Genes: EIL75325_1 or EIL76485_1

202. Phosphatidylethanolamine transport via ABC system (n-C18:0, periplasm)
   ATP [cytosol] + H2O [cytosol] + Phosphatidylethanolamine (dioctadecanoyl, n-C18:0) [cytosol] => ADP [cytosol] + H+ [cytosol] + Phosphate [cytosol] + Phosphatidylethanolamine (dioctadecanoyl, n-C18:0) [periplasm]
   Genes: EIL75325_1 or EIL76485_1

203. Phosphatidylethanolamine transport via ABC system (n-C18:1, periplasm)
   ATP [cytosol] + H2O [cytosol] + Phosphatidylethanolamine (dioctadec-11-enoyl, n-C18:1) [cytosol] => ADP [cytosol] + H+ [cytosol] + Phosphate [cytosol] + Phosphatidylethanolamine (dioctadec-11-enoyl, n-C18:1) [periplasm]
   Genes: EIL75325_1 or EIL76485_1

204. Phosphoenolpyruvate phosphate antiporter periplasm
   Phosphate [cytosol] + Phosphoenolpyruvate [periplasm] => Phosphoenolpyruvate [cytosol] + Phosphate [periplasm]
   Genes: EIL78441_1

205. N-Acetyl-D-glucosamine transport via PEP:Pyr PTS  (periplasm)
   Phosphoenolpyruvate [cytosol] + N-Acetyl-D-glucosamine [periplasm] => N-Acetyl-D-glucosamine 6-phosphate [cytosol] + Pyruvate [cytosol]
   Genes: (EIL70835_1 and EIL70836_1 and EIL75816_1) or (EIL70835_1 and EIL70837_1 and EIL77070_1) or (EIL70835_1 and EIL70836_1 and EIL70837_1 and EIL77070_1)

206. N-acetyl-D-mannosamine transport via PTS  (periplasm)
   Phosphoenolpyruvate [cytosol] + N-Acetyl-D-mannosamine [periplasm] => N-Acetyl-D-mannosamine 6-phosphate [cytosol] + Pyruvate [cytosol]
   Genes: (EIL70835_1 and EIL81441_1 and EIL81442_1 and EIL81443_1) or (EIL70835_1 and EIL70836_1 and EIL72492_1 and EIL72493_1 and EIL72494_1)

207. N-acetylmuramate transport via PEP:Pyr PTS (periplasm)
   Phosphoenolpyruvate [cytosol] + N-Acetylmuramate [periplasm] => N-acetylmuramate 6-phosphate [cytosol] + Pyruvate [cytosol]
   Genes: EIL70835_1 and EIL70836_1 and EIL70837_1 and EIL70847_1

208. Arbutin transport via PEP:Pyr PTS (periplasm)
   Phosphoenolpyruvate [cytosol] + Arbutin [periplasm] => Arbutin 6-phosphate [cytosol] + Pyruvate [cytosol]
   Genes: (EIL70835_1 and EIL70836_1 and EIL77920_1) or (EIL70835_1 and EIL70836_1 and EIL77921_1) or (EIL70835_1 and EIL70836_1 and EIL79639_1)

209. L-ascorbate transport via PEP:Pyr PTS (periplasm)
   Phosphoenolpyruvate [cytosol] + L-Ascorbate [periplasm] => L-ascorbate-6-phosphate [cytosol] + Pyruvate [cytosol]
   Genes: (EIL70835_1 and EIL70836_1 and EIL78219_1 and EIL81955_1 and EIL81956_1) or (EIL70835_1 and EIL70836_1 and EIL81954_1 and EIL81955_1 and EIL81956_1) or (EIL70835_1 and EIL70836_1 and EIL81954_1 and EIL81955_1 and EIL82204_1)

210. Chitobiose transport via PEP:Pyr PTS (periplasm)
   Phosphoenolpyruvate [cytosol] + N,N'-diacetylchitobiose [periplasm] => Diacetylchitobiose-6-phosphate [cytosol] + Pyruvate [cytosol]
   Genes: EIL70836_1

211. Fructose transport via PEP:Pyr PTS (f6p generating) (periplasm)
   Phosphoenolpyruvate [cytosol] + D-Fructose [periplasm] => D-Fructose 6-phosphate [cytosol] + Pyruvate [cytosol]
   Genes: (EIL70835_1 and EIL81441_1 and EIL81442_1 and EIL81443_1) or (EIL70835_1 and EIL70836_1 and EIL72492_1 and EIL72493_1 and EIL72494_1)

212. D-fructose transport via PEP:Pyr PTS (periplasm)
   Phosphoenolpyruvate [cytosol] + D-Fructose [periplasm] => D-Fructose 1-phosphate [cytosol] + Pyruvate [cytosol]
   Genes: EIL70835_1 and EIL70836_1 and EIL71703_1 and EIL71705_1

213. Galactitol transport via PEP:Pyr PTS (periplasm)
   Phosphoenolpyruvate [cytosol] + Galactitol [periplasm] => Galactitol 1-phosphate [cytosol] + Pyruvate [cytosol]
   Genes: EIL70835_1 and EIL70836_1 and EIL71779_1 and EIL71780_1 and EIL71781_1

214. D-glucosamine transport via PEP:Pyr PTS (periplasm)
   Phosphoenolpyruvate [cytosol] + D-Glucosamine [periplasm] => D-Glucosamine 6-phosphate [cytosol] + Pyruvate [cytosol]
   Genes: (EIL70835_1 and EIL81441_1 and EIL81442_1 and EIL81443_1) or (EIL70835_1 and EIL70836_1 and EIL72492_1 and EIL72493_1 and EIL72494_1)

215. D-glucose transport via PEP:Pyr PTS (periplasm)
   Phosphoenolpyruvate [cytosol] + D-Glucose [periplasm] => D-Glucose 6-phosphate [cytosol] + Pyruvate [cytosol]
   Genes: (EIL70835_1 and EIL70837_1) or (EIL70835_1 and EIL70837_1 and EIL77070_1) or (EIL70835_1 and EIL70836_1 and EIL70837_1 and EIL72847_1) or (EIL70835_1 and EIL70836_1 and EIL70837_1 and EIL77070_1) or (EIL70835_1 and EIL81441_1 and EIL81442_1 and EIL81443_1) or (EIL70835_1 and EIL70836_1 and EIL72492_1 and EIL72493_1 and EIL72494_1)

216. 2-O-alpha-mannosyl-D-glycerate transport via PEP:Pyr PTS (periplasm)
   Phosphoenolpyruvate [cytosol] + 2(alpha-D-Mannosyl)-D-glycerate [periplasm] => 2(alpha-D-Mannosyl-6-phosphate)-D-glycerate [cytosol] + Pyruvate [cytosol]
   Genes: (EIL70835_1 and EIL70836_1 and EIL70941_1) or (EIL70835_1 and EIL70836_1 and EIL73552_1) or (EIL70835_1 and EIL70836_1 and EIL79702_1)

217. D-mannose transport via PEP:Pyr PTS (periplasm)
   Phosphoenolpyruvate [cytosol] + D-Mannose [periplasm] => D-Mannose 6-phosphate [cytosol] + Pyruvate [cytosol]
   Genes: (EIL70835_1 and EIL81441_1 and EIL81442_1 and EIL81443_1) or (EIL70835_1 and EIL70836_1 and EIL72492_1 and EIL72493_1 and EIL72494_1)

218. Mannitol transport via PEP:Pyr PTS (periplasm)
   Phosphoenolpyruvate [cytosol] + D-Mannitol [periplasm] => D-Mannitol 1-phosphate [cytosol] + Pyruvate [cytosol]
   Genes: (EIL70835_1 and EIL78220_1) or (EIL70835_1 and EIL70836_1 and EIL79765_1)

219. D-sorbitol transport via PEP:Pyr PTS (periplasm)
   Phosphoenolpyruvate [cytosol] + D-Sorbitol [periplasm] => Pyruvate [cytosol] + D-Sorbitol 6-phosphate [cytosol]
   Genes: EIL70835_1 and EIL70836_1 and EIL77932_1 and EIL77933_1 and EIL77934_1

220. Sucrose transport via PEP:Pyr  (periplasm)
   Phosphoenolpyruvate [cytosol] + Sucrose [periplasm] => Pyruvate [cytosol] + Sucrose 6-phosphate [cytosol]
   Genes: EIL70835_1 and EIL70836_1 and EIL70837_1 and EIL70847_1

221. D Tagatose transport via PEPPyr PTS periplasm
   Phosphoenolpyruvate [cytosol] + D-Tagatose [periplasm] => Pyruvate [cytosol] + D-Tagatose-1-phosphate [cytosol]

222. Trehalose transport via PEP:Pyr PTS (periplasm), EC 2.7.1.69
   Phosphoenolpyruvate [cytosol] + Trehalose [periplasm] => Pyruvate [cytosol] + Alpha,alpha'-Trehalose 6-phosphate [cytosol]
   Genes: EIL70835_1 and EIL70836_1 and EIL70837_1 and EIL81907_1

223. Phosphatidylglycerol transport via ABC system (n-C12:0, periplasm)
   ATP [cytosol] + H2O [cytosol] + Phosphatidylglycerol (didodecanoyl, n-C12:0) [cytosol] => ADP [cytosol] + H+ [cytosol] + Phosphate [cytosol] + Phosphatidylglycerol (didodecanoyl, n-C12:0) [periplasm]
   Genes: EIL75325_1 or EIL76485_1

224. Phosphatidylglycerol transport via ABC system (n-C14:0, periplasm)
   ATP [cytosol] + H2O [cytosol] + Phosphatidylglycerol (ditetradecanoyl, n-C14:0) [cytosol] => ADP [cytosol] + H+ [cytosol] + Phosphate [cytosol] + Phosphatidylglycerol (ditetradecanoyl, n-C14:0) [periplasm]
   Genes: EIL75325_1 or EIL76485_1

225. Phosphatidylglycerol transport via ABC system (n-C14:1, periplasm)
   ATP [cytosol] + H2O [cytosol] + Phosphatidylglycerol (ditetradec-7-enoyl, n-C14:1) [cytosol] => ADP [cytosol] + H+ [cytosol] + Phosphate [cytosol] + Phosphatidylglycerol (ditetradec-7-enoyl, n-C14:1) [periplasm]
   Genes: EIL75325_1 or EIL76485_1

226. Phosphatidylglycerol transport via ABC system (n-C16:0, periplasm)
   ATP [cytosol] + H2O [cytosol] + Phosphatidylglycerol (dihexadecanoyl, n-C16:0) [cytosol] => ADP [cytosol] + H+ [cytosol] + Phosphate [cytosol] + Phosphatidylglycerol (dihexadecanoyl, n-C16:0) [periplasm]
   Genes: EIL75325_1 or EIL76485_1

227. Phosphatidylglycerol transport via ABC system (n-C16:1, periplasm)
   ATP [cytosol] + H2O [cytosol] + Phosphatidylglycerol (dihexadec-9-enoyl, n-C16:1) [cytosol] => ADP [cytosol] + H+ [cytosol] + Phosphate [cytosol] + Phosphatidylglycerol (dihexadec-9-enoyl, n-C16:1) [periplasm]
   Genes: EIL75325_1 or EIL76485_1

228. Phosphatidylglycerol transport via ABC system (n-C18:0, periplasm)
   ATP [cytosol] + H2O [cytosol] + Phosphatidylglycerol (dioctadecanoyl, n-C18:0) [cytosol] => ADP [cytosol] + H+ [cytosol] + Phosphate [cytosol] + Phosphatidylglycerol (dioctadecanoyl, n-C18:0) [periplasm]
   Genes: EIL75325_1 or EIL76485_1

229. Phosphatidylglycerol transport via ABC system (n-C18:1, periplasm)
   ATP [cytosol] + H2O [cytosol] + Phosphatidylglycerol (dioctadec-11-enoyl, n-C18:1) [cytosol] => ADP [cytosol] + H+ [cytosol] + Phosphate [cytosol] + Phosphatidylglycerol (dioctadec-11-enoyl, n-C18:1) [periplasm]
   Genes: EIL75325_1 or EIL76485_1

230. Phosphatidylglycerophosphate transport via ABC system (n-C12:0, periplasm)
   ATP [cytosol] + H2O [cytosol] + Phosphatidylglycerophosphate (didodecanoyl, n-C12:0) [cytosol] => ADP [cytosol] + H+ [cytosol] + Phosphate [cytosol] + Phosphatidylglycerophosphate (didodecanoyl, n-C12:0) [periplasm]
   Genes: EIL75325_1 or EIL76485_1

231. Phosphatidylglycerophosphate transport via ABC system (n-C14:0, periplasm)
   ATP [cytosol] + H2O [cytosol] + Phosphatidylglycerophosphate (ditetradecanoyl, n-C14:0) [cytosol] => ADP [cytosol] + H+ [cytosol] + Phosphate [cytosol] + Phosphatidylglycerophosphate (ditetradecanoyl, n-C14:0) [periplasm]
   Genes: EIL75325_1 or EIL76485_1

232. Phosphatidylglycerophosphate transport via ABC system (n-C14:1, periplasm)
   ATP [cytosol] + H2O [cytosol] + Phosphatidylglycerophosphate (ditetradec-7-enoyl, n-C14:1) [cytosol] => ADP [cytosol] + H+ [cytosol] + Phosphate [cytosol] + Phosphatidylglycerophosphate (ditetradec-7-enoyl, n-C14:1) [periplasm]
   Genes: EIL75325_1 or EIL76485_1

233. Phosphatidylglycerophosphate transport via ABC system (n-C16:0, periplasm)
   ATP [cytosol] + H2O [cytosol] + Phosphatidylglycerophosphate (dihexadecanoyl, n-C16:0) [cytosol] => ADP [cytosol] + H+ [cytosol] + Phosphate [cytosol] + Phosphatidylglycerophosphate (dihexadecanoyl, n-C16:0) [periplasm]
   Genes: EIL75325_1 or EIL76485_1

234. Phosphatidylglycerophosphate transport via ABC system (n-C16:1, periplasm)
   ATP [cytosol] + H2O [cytosol] + Phosphatidylglycerophosphate (dihexadec-9-enoyl, n-C16:1) [cytosol] => ADP [cytosol] + H+ [cytosol] + Phosphate [cytosol] + Phosphatidylglycerophosphate (dihexadec-9-enoyl, n-C16:1) [periplasm]
   Genes: EIL75325_1 or EIL76485_1

235. Phosphatidylglycerophosphate transport via ABC system (n-C18:0, periplasm)
   ATP [cytosol] + H2O [cytosol] + Phosphatidylglycerophosphate (dioctadecanoyl, n-C18:0) [cytosol] => ADP [cytosol] + H+ [cytosol] + Phosphate [cytosol] + Phosphatidylglycerophosphate (dioctadecanoyl, n-C18:0) [periplasm]
   Genes: EIL75325_1 or EIL76485_1

236. Phosphatidylglycerophosphate transport via ABC system (n-C18:1, periplasm)
   ATP [cytosol] + H2O [cytosol] + Phosphatidylglycerophosphate (dioctadec-11-enoyl, n-C18:1) [cytosol] => ADP [cytosol] + H+ [cytosol] + Phosphate [cytosol] + Phosphatidylglycerophosphate (dioctadec-11-enoyl, n-C18:1) [periplasm]
   Genes: EIL75325_1 or EIL76485_1

237. L-phenylalanine reversible transport via proton symport (periplasm)
   H+ [periplasm] + L-Phenylalanine [periplasm] <=> H+ [cytosol] + L-Phenylalanine [cytosol]
   Genes: EIL73168_1 or EIL75595_1 or EIL79333_1 or EIL82568_1

238. Pantothenate sodium symporter (periplasm)
   Sodium [periplasm] + (R)-Pantothenate [periplasm] => Sodium [cytosol] + (R)-Pantothenate [cytosol]
   Genes: EIL73606_1

239. Propanal transport via channel (periplasm)
   Propanal [cytosol] <=> Propanal [periplasm]

240. Na+/Propionate symporter (periplasm)
   Sodium [periplasm] + Propionate (n-C3:0) [periplasm] => Sodium [cytosol] + Propionate (n-C3:0) [cytosol]
   Genes: EIL76747_1

241. 3-phenylpropionate transport via proton symport, reversible (periplasm)
   H+ [periplasm] + Phenylpropanoate [periplasm] <=> H+ [cytosol] + Phenylpropanoate [cytosol]
   Genes: EIL70578_1

242. L-proline transport via ABC system (periplasm)
   ATP [cytosol] + H2O [cytosol] + L-Proline [periplasm] => ADP [cytosol] + H+ [cytosol] + Phosphate [cytosol] + L-Proline [cytosol]
   Genes: (EIL77607_1 and EIL77608_1 and EIL77609_1) or (EIL73617_1 and EIL73618_1 and EIL73619_1 and EIL73620_1)

243. L-proline reversible transport via proton symport (periplasm)
   H+ [periplasm] + L-Proline [periplasm] <=> H+ [cytosol] + L-Proline [cytosol]
   Genes: EIL75130_1 or EIL81327_1

244. L-Prolinylglycine (Pro-Gly) transport via ABC system (periplasm)
   ATP [cytosol] + H2O [cytosol] + L-Prolinylglycine [periplasm] => ADP [cytosol] + H+ [cytosol] + Phosphate [cytosol] + L-Prolinylglycine [cytosol]
   Genes: (EIL71715_1 and EIL74344_1 and EIL74346_1 and EIL74348_1 and EIL81364_1) or (EIL79814_1 and EIL79815_1 and EIL79816_1 and EIL79817_1 and EIL79818_1)

245. Na+/Proline-L symporter (periplasm)
   Sodium [periplasm] + L-Proline [periplasm] => Sodium [cytosol] + L-Proline [cytosol]
   Genes: EIL76747_1

246. Putrescine transport via ABC system (periplasm), EC 3.6.3.31
   ATP [cytosol] + H2O [cytosol] + Putrescine [periplasm] => ADP [cytosol] + H+ [cytosol] + Phosphate [cytosol] + Putrescine [cytosol]
   Genes: EIL72539_1 or (EIL74702_1 and EIL74703_1 and EIL74704_1 and EIL74705_1) or (EIL76221_1 and EIL76338_1 and EIL76339_1 and EIL76340_1) or (EIL77141_1 and EIL77142_1 and EIL77143_1 and EIL77144_1)

247. Putrescine/ornithine antiporter (periplasm)
   Ornithine [cytosol] + Putrescine [periplasm] <=> Putrescine [cytosol] + Ornithine [periplasm]
   Genes: EIL75798_1

248. Arginine/ornithine antiporter (periplasm)
   Ornithine [cytosol] + L-Arginine [periplasm] <=> L-Arginine [cytosol] + Ornithine [periplasm]
   Genes: EIL72832_1 or EIL81677_1

249. Arginine/agmatine antiport (periplasm)
   Agmatine [cytosol] + L-Arginine [periplasm] <=> L-Arginine [cytosol] + Agmatine [periplasm]
   Genes: EIL81487_1 or EIL81816_1

250. L-arginine transport out via proton antiport (cytoplasm to periplasm)
   L-Arginine [cytosol] + H+ [periplasm] => H+ [cytosol] + L-Arginine [periplasm]
   Genes: EIL78235_1

251. L-arginine transport via ABC system (periplasm), EC 3.6.3.21
   ATP [cytosol] + H2O [cytosol] + L-Arginine [periplasm] => ADP [cytosol] + L-Arginine [cytosol] + H+ [cytosol] + Phosphate [cytosol]
   Genes: (EIL71280_1 and EIL71346_1 and EIL71347_1 and EIL71348_1) or (EIL71346_1 and EIL71347_1 and EIL71348_1 and EIL71350_1) or (EIL73617_1 and EIL73618_1 and EIL73619_1 and EIL73620_1) or (EIL76331_1 and EIL76332_1 and EIL76333_1 and EIL76334_1 and EIL76335_1)

252. Ornithine transport via ABC system (periplasm), EC 3.6.3.21
   ATP [cytosol] + H2O [cytosol] + Ornithine [periplasm] => ADP [cytosol] + H+ [cytosol] + Ornithine [cytosol] + Phosphate [cytosol]
   Genes: (EIL71280_1 and EIL71346_1 and EIL71347_1 and EIL71348_1) or (EIL71346_1 and EIL71347_1 and EIL71348_1 and EIL71350_1)

253. Putrescine transport in via proton symport
   H+ [periplasm] + Putrescine [periplasm] => H+ [cytosol] + Putrescine [cytosol]
   Genes: EIL72047_1 or EIL75798_1

254. Pyridoxamine import
   Pyridoxamine [periplasm] => Pyridoxamine [cytosol]

255. Pyridoxine import
   Pyridoxine [periplasm] => Pyridoxine [cytosol]

256. Pyridoxal import
   Pyridoxal [periplasm] => Pyridoxal [cytosol]

257. D-ribose transport via ABC system (periplasm), EC 3.6.3.17
   ATP [cytosol] + H2O [cytosol] + D-Ribose [periplasm] => ADP [cytosol] + H+ [cytosol] + Phosphate [cytosol] + D-Ribose [cytosol]
   Genes: EIL73601_1 or (EIL79610_1 and EIL79611_1 and EIL79612_1 and EIL79613_1) or (EIL81916_1 and EIL81917_1 and EIL81918_1 and EIL81919_1)

258. L-rhamnose transport via proton symport (periplasm)
   H+ [periplasm] + L-Rhamnose [periplasm] => H+ [cytosol] + L-Rhamnose [cytosol]
   Genes: EIL79184_1

259. Salmochelin S4 transport via ABC system periplasm
   ATP [cytosol] + H2O [cytosol] + Salmochelin-S4 [cytosol] => ADP [cytosol] + H+ [cytosol] + Phosphate [cytosol] + Salmochelin-S4 [periplasm]
   Genes: EIL80688_1

260. L-serine reversible transport via proton symport (periplasm)
   H+ [periplasm] + L-Serine [periplasm] <=> H+ [cytosol] + L-Serine [cytosol]
   Genes: EIL73474_1 or EIL77839_1 or EIL77979_1

261. L-serine via sodium symport (periplasm)
   Sodium [periplasm] + L-Serine [periplasm] => Sodium [cytosol] + L-Serine [cytosol]
   Genes: EIL73450_1

262. Shikimate transport in via proton symport (periplasm)
   H+ [periplasm] + Shikimate [periplasm] => H+ [cytosol] + Shikimate [cytosol]
   Genes: EIL72225_1 or EIL78938_1 or EIL81780_1

263. Sulfoacetate transport via ABC system (periplasm)
   ATP [cytosol] + H2O [cytosol] + Sulfoacetate [periplasm] => ADP [cytosol] + H+ [cytosol] + Phosphate [cytosol] + Sulfoacetate [cytosol]
   Genes: EIL76464_1 and EIL76465_1 and EIL76624_1

264. D-tartrate transport via proton symport (3 H) (periplasm)
   3 H+ [periplasm] + D-tartrate [periplasm] => 3 H+ [cytosol] + D-tartrate [cytosol]
   Genes: EIL81479_1

265. Taurine transport via ABC system (periplasm), EC 3.6.3.36
   ATP [cytosol] + H2O [cytosol] + Taurine [periplasm] => ADP [cytosol] + H+ [cytosol] + Phosphate [cytosol] + Taurine [cytosol]
   Genes: EIL75162_1 and EIL75163_1 and EIL75164_1

266. Thiamine transport via ABC system (periplasm)
   ATP [cytosol] + H2O [cytosol] + Thiamin [periplasm] => ADP [cytosol] + H+ [cytosol] + Phosphate [cytosol] + Thiamin [cytosol]
   Genes: EIL82608_1 and EIL82609_1 and EIL82610_1

267. Thymidine transport in via proton symport (periplasm)
   H+ [periplasm] + Thymidine [periplasm] <=> H+ [cytosol] + Thymidine [cytosol]
   Genes: EIL70889_1 or EIL70948_1 or EIL78379_1

268. Thymine transport out via proton antiport (periplasm)
   Thymine [cytosol] + H+ [periplasm] => H+ [cytosol] + Thymine [periplasm]

269. L-tryptophan reversible transport via proton symport (periplasm)
   H+ [periplasm] + L-Tryptophan [periplasm] <=> H+ [cytosol] + L-Tryptophan [cytosol]
   Genes: EIL73168_1 or EIL73511_1 or EIL79651_1 or EIL82568_1

270. L-tyrosine reversible transport via proton symport (periplasm)
   H+ [periplasm] + L-Tyrosine [periplasm] <=> H+ [cytosol] + L-Tyrosine [cytosol]
   Genes: EIL72369_1 or EIL73168_1 or EIL75595_1 or EIL79333_1 or EIL82568_1

271. UHBZ1t LPAREN pp RPAREN
   H+ [periplasm] + 4-Hydroxybenzoate [periplasm] <=> 4-Hydroxybenzoate [cytosol] + H+ [cytosol]
   Genes: EIL72823_1

272. Uracil transport in via proton symport (periplasm)
   H+ [periplasm] + Uracil [periplasm] => H+ [cytosol] + Uracil [cytosol]
   Genes: EIL70702_1 or EIL76757_1 or EIL76758_1

273. Urea transport via facilitate diffusion (periplasm)
   Urea [periplasm] <=> Urea [cytosol]
   Genes: EIL79164_1

274. Uridine transport in via proton symport (periplasm)
   H+ [periplasm] + Uridine [periplasm] <=> H+ [cytosol] + Uridine [cytosol]
   Genes: EIL70889_1 or EIL70948_1 or EIL78379_1

275. L-valine transport via ABC system (periplasm)
   ATP [cytosol] + H2O [cytosol] + L-Valine [periplasm] => ADP [cytosol] + H+ [cytosol] + Phosphate [cytosol] + L-Valine [cytosol]
   Genes: (EIL73617_1 and EIL73618_1 and EIL73619_1 and EIL73620_1) or (EIL79352_1 and EIL79356_1 and EIL79357_1 and EIL79358_1 and EIL79359_1)

276. L-valine reversible transport via proton symport (periplasm)
   H+ [periplasm] + L-Valine [periplasm] <=> H+ [cytosol] + L-Valine [cytosol]
   Genes: EIL75131_1 or (EIL77604_1 and EIL77605_1)

277. Xanthine transport in via proton symport (periplasm)
   H+ [periplasm] + Xanthine [periplasm] => H+ [cytosol] + Xanthine [cytosol]
   Genes: EIL78152_1 or EIL79710_1

278. Xanthosine transport via proton symport (periplasm)
   H+ [periplasm] + Xanthosine [periplasm] <=> H+ [cytosol] + Xanthosine [cytosol]
   Genes: EIL70889_1

279. D-xylose transport via ABC system (periplasm)
   ATP [cytosol] + H2O [cytosol] + D-Xylose [periplasm] => ADP [cytosol] + H+ [cytosol] + Phosphate [cytosol] + D-Xylose [cytosol]
   Genes: EIL79790_1 and EIL79791_1 and EIL79792_1

280. D-xylose transport in via proton symport (periplasm)
   H+ [periplasm] + D-Xylose [periplasm] => H+ [cytosol] + D-Xylose [cytosol]
   Genes: EIL72551_1 or EIL78939_1

281. L-xylulose transport in via proton symport (periplasm)
   H+ [periplasm] + L-Xylulose [periplasm] => H+ [cytosol] + L-Xylulose [cytosol]
   Genes: EIL79778_1 and EIL79779_1 and EIL79780_1

282. L-arabinose transport via ABC system (periplasm), EC 3.6.3.17
   ATP [cytosol] + H2O [cytosol] + L-Arabinose [periplasm] => ADP [cytosol] + L-Arabinose [cytosol] + H+ [cytosol] + Phosphate [cytosol]
   Genes: EIL72362_1 and EIL72363_1 and EIL72364_1

283. L-arabinose transport via proton symport (periplasm)
   L-Arabinose [periplasm] + H+ [periplasm] <=> L-Arabinose [cytosol] + H+ [cytosol]
   Genes: EIL72557_1 or EIL77983_1

284. L-arabinose transport via proton antiport (periplasm)
   L-Arabinose [cytosol] + H+ [periplasm] => H+ [cytosol] + L-Arabinose [periplasm]
   Genes: EIL72719_1 or EIL72908_1 or EIL72944_1

285. Lysine/Cadaverine antiporter (periplasm)
   1,5-Diaminopentane [cytosol] + H+ [periplasm] + L-Lysine [periplasm] => H+ [cytosol] + L-Lysine [cytosol] + 1,5-Diaminopentane [periplasm]
   Genes: EIL81469_1 or EIL81816_1

286. L-lysine transport out via proton antiport (cytoplasm to periplasm)
   L-Lysine [cytosol] + H+ [periplasm] => H+ [cytosol] + L-Lysine [periplasm]
   Genes: EIL72581_1 or EIL78235_1

287. L-lysine transport via ABC system (periplasm), EC 3.6.3.21
   ATP [cytosol] + H2O [cytosol] + L-Lysine [periplasm] => ADP [cytosol] + H+ [cytosol] + L-Lysine [cytosol] + Phosphate [cytosol]
   Genes: (EIL71280_1 and EIL71346_1 and EIL71347_1 and EIL71348_1) or (EIL71346_1 and EIL71347_1 and EIL71348_1 and EIL71350_1)

288. L-lysine transport in via proton symport (periplasm)
   H+ [periplasm] + L-Lysine [periplasm] => H+ [cytosol] + L-Lysine [cytosol]
   Genes: EIL71693_1

289. D-carnitine transport via ABC system (periplasm)
   ATP [cytosol] + H2O [cytosol] + D-Carnitine [periplasm] => ADP [cytosol] + D-Carnitine [cytosol] + H+ [cytosol] + Phosphate [cytosol]
   Genes: EIL77607_1 and EIL77608_1 and EIL77609_1

290. D-carnitine outward transport (H+ antiport)
   D-Carnitine [periplasm] + H+ [periplasm] <=> D-Carnitine [cytosol] + H+ [cytosol]
   Genes: EIL81327_1

291. L-carnitine/D-carnitine antiporter (periplasm)
   D-Carnitine [cytosol] + L-Carnitine [periplasm] => L-Carnitine [cytosol] + D-Carnitine [periplasm]
   Genes: EIL82469_1

292. L-cysteine export via ABC system (cytoplasm to periplasm), EC 3.6.3.21
   ATP [cytosol] + L-Cysteine [cytosol] + H2O [cytosol] => ADP [cytosol] + H+ [cytosol] + Phosphate [cytosol] + L-Cysteine [periplasm]
   Genes: EIL76426_1 and EIL76427_1

293. L-cysteine uptake via ABC system (periplasm), EC 3.6.3.21
   ATP [cytosol] + H2O [cytosol] + L-Cysteine [periplasm] => ADP [cytosol] + L-Cysteine [cytosol] + H+ [cytosol] + Phosphate [cytosol]
   Genes: EIL72377_1 and EIL72378_1 and EIL72380_1

294. L-cysteine export via facilitated transport
   L-Cysteine [cytosol] => L-Cysteine [periplasm]
   Genes: EIL70615_1 or EIL72270_1 or EIL72919_1

295. D-arabinose transport via ABC system (periplasm)
   ATP [cytosol] + H2O [cytosol] + D Arabinose [periplasm] => ADP [cytosol] + H+ [cytosol] + Phosphate [cytosol] + D Arabinose [cytosol]
   Genes: (EIL72362_1 and EIL72363_1 and EIL72364_1) or (EIL72362_1 and EIL72364_1 and EIL79408_1)

296. D-arabinose transport via proton antiport (periplasm)
   H+ [periplasm] + D Arabinose [cytosol] => H+ [cytosol] + D Arabinose [periplasm]
   Genes: EIL72908_1 or EIL72944_1 or EIL82598_1

297. D-arabinose transport via proton symport (periplasm)
   H+ [periplasm] + D Arabinose [periplasm] => H+ [cytosol] + D Arabinose [cytosol]
   Genes: EIL72557_1 or EIL77983_1 or EIL81888_1

298. Formate transport via proton symport (uptake only, periplasm)
   Formate [periplasm] + H+ [periplasm] => Formate [cytosol] + H+ [cytosol]
   Genes: EIL76495_1

299. Formate transport via diffusion (cytoplasm to periplasm)
   Formate [cytosol] => Formate [periplasm]
   Genes: EIL76495_1

300. Oxalate:Formate antiporter (periplasm)
   Formate [cytosol] + Oxalate [periplasm] <=> Oxalate [cytosol] + Formate [periplasm]
   Genes: EIL79811_1

301. Glutathione export via ABC system (cytoplasm to periplasm)
   ATP [cytosol] + Reduced glutathione [cytosol] + H2O [cytosol] => ADP [cytosol] + H+ [cytosol] + Phosphate [cytosol] + Reduced glutathione [periplasm]
   Genes: EIL75324_1 or (EIL76426_1 and EIL76427_1)

302. Reduced glutathione via ABC system (periplasm)
   ATP [cytosol] + H2O [cytosol] + Reduced glutathione [periplasm] => ADP [cytosol] + Reduced glutathione [cytosol] + H+ [cytosol] + Phosphate [cytosol]
   Genes: EIL76244_1 and EIL76245_1 and EIL76246_1 and EIL76247_1

303. Indole transport via proton symport, irreversible (periplasm)
   H+ [cytosol] + Indole [cytosol] => H+ [periplasm] + Indole [periplasm]
   Genes: EIL75459_1 or EIL79496_1 or (EIL73613_1 and EIL73614_1) or (EIL74351_1 and EIL79496_1) or (EIL73398_1 and EIL73613_1 and EIL73614_1) or (EIL73398_1 and EIL73613_1 and EIL79495_1) or (EIL73398_1 and EIL73613_1 and EIL81669_1)

304. Indole transport via proton symport, reversible (periplasm)
   H+ [periplasm] + Indole [periplasm] <=> H+ [cytosol] + Indole [cytosol]
   Genes: EIL73511_1

305. Lactose transport via proton aniport (periplasm)
   Lactose [cytosol] + H+ [periplasm] => H+ [cytosol] + Lactose [periplasm]
   Genes: EIL71706_1 or EIL72719_1 or EIL72908_1 or EIL72944_1

306. Lactose transport via proton symport (periplasm)
   H+ [periplasm] + Lactose [periplasm] <=> H+ [cytosol] + Lactose [cytosol]
   Genes: EIL75040_1

307. Melibiose transport in via symport (periplasm)
   H+ [periplasm] + Melibiose [periplasm] => H+ [cytosol] + Melibiose [cytosol]

308. Melibiose transport in via antiport (periplasm)
   Melibiose [cytosol] + H+ [periplasm] => H+ [cytosol] + Melibiose [periplasm]
   Genes: EIL72719_1 or EIL72908_1 or EIL72944_1

309. Spermidine transport via ABC system (periplasm), EC 3.6.3.31
   ATP [cytosol] + H2O [cytosol] + Spermidine [periplasm] => ADP [cytosol] + H+ [cytosol] + Phosphate [cytosol] + Spermidine [cytosol]
   Genes: (EIL74702_1 and EIL74703_1 and EIL74704_1 and EIL74705_1) or (EIL77141_1 and EIL77142_1 and EIL77143_1 and EIL77144_1)

310. Spermidine transport out via proton antiport (periplasm)
   Spermidine [cytosol] + H+ [periplasm] => H+ [cytosol] + Spermidine [periplasm]
   Genes: EIL72826_1 and EIL72827_1

311. L-threonine transport via ABC system (periplasm)
   ATP [cytosol] + H2O [cytosol] + L-Threonine [periplasm] => ADP [cytosol] + H+ [cytosol] + Phosphate [cytosol] + L-Threonine [cytosol]
   Genes: EIL79352_1 and EIL79356_1 and EIL79357_1 and EIL79358_1 and EIL79359_1

312. L-threonine efflux transport via proton antiport (periplasm)
   L-Threonine [cytosol] + H+ [periplasm] => H+ [cytosol] + L-Threonine [periplasm]
   Genes: EIL75050_1 or EIL76262_1 or EIL80940_1

313. L-threonine reversible transport via proton symport (periplasm)
   H+ [periplasm] + L-Threonine [periplasm] <=> H+ [cytosol] + L-Threonine [cytosol]
   Genes: EIL73474_1

314. L-threonine  via sodium symport (periplasm)
   Sodium [periplasm] + L-Threonine [periplasm] => Sodium [cytosol] + L-Threonine [cytosol]
   Genes: EIL73450_1